61646.0 (lanl/friendlyNets): Glycine, serine and threonine metabolism
Organism: Lelliottia amnigena
27 reactions and 33 genes.
The model file names no subsystems; reactions are grouped by the subsystem or pathway that their identifiers have in BiGG, VMH, KEGG or MetaCyc, so a group may be only a fragment of its pathway.

reaction | equation | compartment | EC | gene rule | PMID
ATP:L-aspartate 4-phosphotransferase | ATP + L-Aspartate <=> 4-Phospho-L-aspartate + ADP | cytosol | 2.7.2.4 | QXZ19325.1 or QXZ19981.1 or QXZ19655.1 | -
L-Aspartate-4-semialdehyde:NADP+ oxidoreductase (phosphorylating) | NADPH + H+ + 4-Phospho-L-aspartate => NADP + Phosphate + L-Aspartate4-semialdehyde | cytosol | 1.2.1.11 | QXZ20168.1 | -
L-Homoserine:NAD+ oxidoreductase | L-Homoserine + NAD <=> NADH + H+ + L-Aspartate4-semialdehyde | cytosol | 1.1.1.3 | QXZ19325.1 or QXZ19981.1 | -
L-Homoserine:NADP+ oxidoreductase | NADP + L-Homoserine <=> NADPH + H+ + L-Aspartate4-semialdehyde | cytosol | 1.1.1.3 | QXZ19325.1 or QXZ19981.1 | -
ATP:(R)-glycerate 3-phosphotransferase | Glycerate + ATP => 3-Phosphoglycerate + ADP + H+ | cytosol | 2.7.1.31 | QXZ20721.1 | -
3-Phospho-D-glycerate:NAD+ 2-oxidoreductase | NAD + 3-Phosphoglycerate <=> 3-Phosphonooxypyruvate + NADH + H+ | cytosol | 1.1.1.95 | QXZ20630.1 | -
3-Phosphoserine:2-oxoglutarate aminotransferase | 2-Oxoglutarate + phosphoserine <=> L-Glutamate + 3-Phosphonooxypyruvate | cytosol | 2.6.1.52 | QXZ18535.1 | -
Aminoacetone:oxygen oxidoreductase(deaminating)(flavin-containing) | Aminoacetone + H2O + O2 => 2-Oxopropanal + NH3 + H2O2 | cytosol | 1.4.3.21, 1.4.3.4 | QXZ18474.1 | -
ATP:L-homoserine O-phosphotransferase | ATP + L-Homoserine => O-Phospho-L-homoserine + ADP + H+ | cytosol | 2.7.1.39 | QXZ19324.1 | -
O-phospho-L-homoserine phosphate-lyase (adding water;L-threonine-forming) | H2O + O-Phospho-L-homoserine => Phosphate + L-Threonine | cytosol | 4.2.3.1, 4.2.99.2 | QXZ19323.1 | -
L-threonine ammonia-lyase (2-oxobutanoate-forming) | L-Threonine => 2-Oxobutyrate + NH3 | cytosol | 4.3.1.19 | QXZ20435.1 or QXZ21553.1 | -
L-Threonine:NAD+ oxidoreductase | NAD + L-Threonine <=> NADH + H+ + L-2-Amino-acetoacetate | cytosol | 1.1.1.103 | QXZ19759.1 | -
L-threonine acetaldehyde-lyase (glycine-forming) | L-Threonine <=> Glycine + Acetaldehyde | cytosol | 4.1.2.5 | QXZ18572.1 | -
5,10-Methylenetetrahydrofolate:glycine hydroxymethyltransferase | H2O + Glycine + 5-10-Methylenetetrahydrofolate <=> Tetrahydrofolate + L-Serine | cytosol | 2.1.2.1 | QXZ20916.1 | -
L-serine ammonia-lyase | L-Serine => NH3 + Pyruvate | cytosol | 4.2.1.13, 4.3.1.17, 4.3.1.19 | ((QXZ20711.1 or QXZ21491.1) and (QXZ20711.1 or QXZ21491.1)) or QXZ20435.1 or QXZ21553.1 | -
L-serine hydro-lyase [adding 1-C-(indol-3-yl)glycerol 3-phosphate; L-tryptophan and glyceraldehyde-3-phosphate-forming] | L-Serine + Indoleglycerol phosphate => H2O + L-Tryptophan + Glyceraldehyde3-phosphate | cytosol | 4.2.1.20 | QXZ17695.1 and QXZ17694.1 | -
L-serine hydro-lyase (adding homocysteine; L-cystathionine-forming) | L-Serine + Homocysteine <=> (2R)-2-azaniumyl-4-{[(2R)-2-azaniumyl-2-carboxylatoethyl]sulfanyl}butanoate + H2O | cytosol | 4.2.1.22 | QXZ18137.1 | -
S-aminomethyldihydrolipoylprotein:(6S)-tetrahydrofolate aminomethyltransferase (ammonia-forming) | Tetrahydrofolate + S-Aminomethyldihydrolipoylprotein => NH3 + 5-10-Methylenetetrahydrofolate + Dihydrolipolprotein | cytosol | 2.1.2.10 | QXZ20638.1 and QXZ20637.1 | -
dihydrolipoylprotein:NAD+ oxidoreductase | Dihydrolipolprotein + NAD <=> Lipoylprotein + NADH + H+ | cytosol | 1.8.1.4 | QXZ21710.1 | -
glycine:lipoylprotein oxidoreductase (decarboxylating and acceptor-aminomethylating) | Glycine + H+ + Lipoylprotein => S-Aminomethyldihydrolipoylprotein + CO2 | cytosol | 1.4.4.2 | QXZ20639.1 | -
L-Allothreonine acetaldehyde-lyase | L-Allothreonine <=> Glycine + Acetaldehyde | cytosol | 4.1.2.48, 4.1.2.49, 4.1.2.5 | QXZ18572.1 | -
Acetyl-CoA:glycine C-acetyltransferase | Acetyl-CoA + Glycine => CoA + L-2-Amino-acetoacetate | cytosol | 2.3.1.29 | QXZ19760.1 | -
O-phospho-L-serine phosphohydrolase | phosphoserine + H2O => Phosphate + L-Serine | cytosol | 3.1.3.3 | QXZ19343.1 | -
L-cystathionine cysteine-lyase (deaminating; 2-oxobutanoate-forming) | H2O + Cystathionine => NH3 + L-Cysteine + 2-Oxobutyrate | cytosol | 4.4.1.1 | QXZ18138.1 | -
D-serine ammonia-lyase | D-Serine => NH3 + Pyruvate | cytosol | 4.3.1.18 | QXZ21544.1 | -
D-Glycerate:NAD+ 2-oxidoreductase | NAD + Glycerate <=> Hydroxypyruvate + NADH + H+ | cytosol | 1.1.1.26, 1.1.1.29, 1.1.1.81 | QXZ18432.1 | -
choline dehydrogenase | NAD + Choline <=> Betaine aldehyde + NADH + H+ | cytosol | 1.1.1.1 | QXZ17631.1 or QXZ18176.1 or QXZ20348.1 or QXZ19735.1 | -